S1SBMLmodel (MolecularBioinformatics/NAD-GSMM): Glycolysis/gluconeogenesis
Organism: Homo sapiens
9 reactions and 13 genes.

reaction | equation | compartment | EC | gene rule | PMID
PGI alpha-D-Glucose 6-phosphate --> beta-D-Fructose 6-phosphate | D-Glucose 6-phosphate <-> D-Fructose 6-phosphate | unknownCompartment1 | 5.3.1.9 | GPI | -
FBA beta-D-Fructose 1,6-bisphosphate --> Glycerone phosphate + D-Glyceraldehyde 3-phosphate | D-Fructose 1,6-bisphosphate <-> Glycerone phosphate + D-Glyceraldehyde 3-phosphate | unknownCompartment1 | 4.1.2.13 | ALDOA or ALDOC | -
TPI D-Glyceraldehyde 3-phosphate --> Glycerone phosphate | Glycerone phosphate <-> D-Glyceraldehyde 3-phosphate | unknownCompartment1 | 5.3.1.1 | TPI1 | -
GAPD D-Glyceraldehyde 3-phosphate + Orthophosphate + NAD+ --> 3-Phospho-D-glyceroyl phosphate + NADH + H+ | D-Glyceraldehyde 3-phosphate + NAD + Orthophosphate <-> 3-Phospho-D-glyceroyl phosphate + H + NADH | unknownCompartment1 | 1.2.1.12 | GAPDH | -
PGK ATP + 3-Phospho-D-glycerate --> ADP + 3-Phospho-D-glyceroyl phosphate | 3-Phospho-D-glycerate + ATP <-> 3-Phospho-D-glyceroyl phosphate + ADP | unknownCompartment1 | 2.7.2.3 | PGK1 | -
PGM 2-Phospho-D-glycerate --> 3-Phospho-D-glycerate | 2-Phospho-D-glycerate <-> 3-Phospho-D-glycerate | unknownCompartment1 | 5.4.2.1 | PGAM1 or PGAM2 | -
ENO 2-Phospho-D-glycerate --> Phosphoenolpyruvate + H2O | 2-Phospho-D-glycerate <-> H2O + Phosphoenolpyruvate | unknownCompartment1 | 4.2.1.11 | ENO1 or ENO2 or ENO3 | -
PYK ADP + Phosphoenolpyruvate --> ATP + Pyruvate | ADP + H + Phosphoenolpyruvate -> ATP + Pyruvate | unknownCompartment1 | 2.7.1.40 | PKM | -
LDH L (S)-Lactate + NAD+ --> Pyruvate + NADH + H+ | (S)-Lactate + NAD <-> H + NADH + Pyruvate | unknownCompartment1 | 1.1.1.27 | LDHB | -

Genes: GPI, ALDOA, ALDOC, TPI1, GAPDH, PGK1, PGAM1, PGAM2, ENO1, ENO2, ENO3, PKM, LDHB